File_S2 (pvilaca/metabolicmodels): Riboflavin Metabolism
Organism: Sinorhizobium meliloti 1021
10 reactions and 4 genes.

reaction | equation | compartment | EC | gene rule | PMID
DB4PS: 3,4-Dihydroxy-2-butanone-4-phosphate synthase | D-Ribulose 5-phosphate => 3,4-dihydroxy-2-butanone 4-phosphate + Formate + H+ | cytosol | 4.1.99.12 | SMc00008 | -
RBFSa: riboflavin synthase | 6-(1-D-Ribitylamino)-5-aminouracil + 3,4-dihydroxy-2-butanone 4-phosphate => 6,7-Dimethyl-8-(1-D-ribityl)lumazine + 2 H2O + Phosphate | cytosol | 2.5.1.9 | SMc01773 | -
RBFSb: riboflavin synthase | 2 6,7-Dimethyl-8-(1-D-ribityl)lumazine => 6-(1-D-Ribitylamino)-5-aminouracil + Riboflavin | cytosol | 2.5.1.9 | SMc01773 | -
RBFK: riboflavin kinase | ATP + Riboflavin => ADP + FMN + H+ | cytosol | 2.7.1.26 | SMc00909 | -
ACP1(FMN): acid phosphatase (FMN) | FMN + H2O => Phosphate + Riboflavin | cytosol | 3.1.3.2 | - | -
FMNAT: FMN adenylyltransferase | ATP + FMN + H+ => FAD + Diphosphate | cytosol | 2.7.7.2 | SMc00909 | -
GTPCII2: GTP cyclohydrolase II | GTP + 3 H2O => 2,5-Diamino-6-hydroxy-4-(5'-phosphoribosylamino)-pyrimidine + Formate + 2 H+ + Diphosphate | cytosol | 3.5.4.25 | SMc00008 | -
DHPPDA: diaminohydroxyphosphoribosylaminopyrimidine deaminase | 2,5-Diamino-6-hydroxy-4-(5'-phosphoribosylamino)-pyrimidine + H+ + H2O => 5-Amino-6-(5'-phosphoribosylamino)uracil + Ammonium | cytosol | 3.5.4.26 | SMc01772 | -
APRAUR: 5-amino-6-(5-phosphoribosylamino)uracil reductase | 5-Amino-6-(5'-phosphoribosylamino)uracil + H+ + NADPH => 5-Amino-6-(5'-phosphoribitylamino)uracil + NADP+ | cytosol | 1.1.1.193 | SMc01772 | -
PMDPHT: pyrimidine phosphatase | 5-Amino-6-(5'-phosphoribitylamino)uracil + H2O => 6-(1-D-Ribitylamino)-5-aminouracil + Phosphate | cytosol | 3.1.3.- | - | -

Genes: SMc00909, SMc01773, SMc00008, SMc01772